Pathway: Biosynthesis of secondary metabolites - Ewingella americana (part 1 of 3)
KEGG pathway eame01110
Organism: Ewingella americana (Prokaryotes > Bacteria > Enterobacteria > Ewingella)
Derived from the reference map by orthology, which does not show that the pathway is active here.
Only part of this genome's gene assignments is listed here.
Class: Pathway map

## Heme biosynthesis, plants and bacteria, glutamate => heme (module M00121, complete in this genome)
(1) L-Glutamate <=> L-Glutamyl-tRNA(Glu). tRNA(Glu) + L-Glutamate + ATP <=> L-Glutamyl-tRNA(Glu) + Diphosphate + AMP (R05578, EC 6.1.1.17). Catalysed by glutamyl-tRNA synthetase: gltX (GXP68_06140).
(2) L-Glutamyl-tRNA(Glu) <=> (S)-4-Amino-5-oxopentanoate. L-Glutamyl-tRNA(Glu) + NADPH + H+ <=> (S)-4-Amino-5-oxopentanoate + tRNA(Glu) + NADP+ (R04109, EC 1.2.1.70). Catalysed by glutamyl-tRNA reductase: hemA (GXP68_09445).
(3) (S)-4-Amino-5-oxopentanoate <=> 5-Aminolevulinate. 5-Aminolevulinate <=> (S)-4-Amino-5-oxopentanoate (R02272, EC 5.4.3.8). Catalysed by glutamate-1-semialdehyde 2,1-aminomutase: hemL (GXP68_17150).
(4) 5-Aminolevulinate <=> Porphobilinogen. 2 5-Aminolevulinate <=> Porphobilinogen + 2 H2O (R00036, EC 4.2.1.24). Catalysed by porphobilinogen synthase: hemB (GXP68_13310).
(5) Porphobilinogen <=> Hydroxymethylbilane. 4 Porphobilinogen + H2O <=> Hydroxymethylbilane + 4 Ammonia (R00084, EC 2.5.1.61). Catalysed by hydroxymethylbilane synthase: hemC (GXP68_20290).
(6) Hydroxymethylbilane <=> Uroporphyrinogen III. Hydroxymethylbilane <=> Uroporphyrinogen III + H2O (R03165, EC 4.2.1.75). Catalysed by uroporphyrinogen-III synthase: hemD (GXP68_20295).
(7) Uroporphyrinogen III <=> Coproporphyrinogen III. Uroporphyrinogen III <=> Coproporphyrinogen III + 4 CO2 (R03197, EC 4.1.1.37). Catalysed by uroporphyrinogen decarboxylase: hemE (GXP68_19735).
(8) Coproporphyrinogen III <=> Protoporphyrinogen IX. Coproporphyrinogen III + Oxygen <=> Protoporphyrinogen IX + 2 CO2 + 2 H2O (R03220, EC 1.3.3.3). Catalysed by coproporphyrinogen III oxidase: hemF (GXP68_05735). Alternatively: Coproporphyrinogen III + 2 S-Adenosyl-L-methionine <=> Protoporphyrinogen IX + 2 CO2 + 2 L-Methionine + 2 5'-Deoxyadenosine (R06895, EC 1.3.98.3). Catalysed by oxygen-independent coproporphyrinogen III oxidase: GXP68_05190, hemN (GXP68_21005).
(9) Protoporphyrinogen IX <=> Protoporphyrin. Protoporphyrinogen IX + 3 Quinone <=> Protoporphyrin + 3 Hydroquinone (R09489, EC 1.3.5.3). Catalysed by menaquinone-dependent protoporphyrinogen oxidase: hemG (GXP68_19880).
(10) Protoporphyrin <=> Heme. Protoporphyrin + Fe2+ <=> Heme + 2 H+ (R00310, EC 4.98.1.1). Catalysed by protoporphyrin/coproporphyrin ferrochelatase: hemH (GXP68_04820).

## Valine/isoleucine biosynthesis, pyruvate => valine / 2-oxobutanoate => isoleucine (module M00019, complete in this genome)
(1) Pyruvate <=> (S)-2-Acetolactate. (S)-2-Acetolactate + CO2 <=> 2 Pyruvate (R00226, EC 2.2.1.6). Catalysed by acetolactate synthase I/II/III large subunit: GXP68_02620, alsS (GXP68_12080), ilvI (GXP68_17500), GXP68_20450; acetolactate synthase I/III small subunit: ilvN (GXP68_17495); acetolactate synthase II small subunit: ilvM (GXP68_20445).
(2) (S)-2-Acetolactate <=> 3-Hydroxy-3-methyl-2-oxobutanoic acid (R05071, EC 1.1.1.86). Catalysed by ketol-acid reductoisomerase: ilvC (GXP68_20420).
(3) 3-Hydroxy-3-methyl-2-oxobutanoic acid <=> (R)-2,3-Dihydroxy-3-methylbutanoate. (R)-2,3-Dihydroxy-3-methylbutanoate + NADP+ <=> 3-Hydroxy-3-methyl-2-oxobutanoic acid + NADPH + H+ (R04440, EC 1.1.1.86). Catalysed by ketol-acid reductoisomerase: ilvC.
  Alternative to steps 2-3: (S)-2-Acetolactate => (R)-2,3-Dihydroxy-3-methylbutanoate. (R)-2,3-Dihydroxy-3-methylbutanoate + NADP+ <=> (S)-2-Acetolactate + NADPH + H+ (R04439, EC 1.1.1.86). Catalysed by ketol-acid reductoisomerase: ilvC.
(4) (R)-2,3-Dihydroxy-3-methylbutanoate <=> 3-Methyl-2-oxobutanoic acid. (R)-2,3-Dihydroxy-3-methylbutanoate <=> 3-Methyl-2-oxobutanoic acid + H2O (R04441, EC 4.2.1.9). Catalysed by dihydroxy-acid dehydratase: ilvD (GXP68_20435).
(5) 3-Methyl-2-oxobutanoic acid <=> L-Valine. L-Valine + 2-Oxoglutarate <=> 3-Methyl-2-oxobutanoic acid + L-Glutamate (R01214, EC 2.6.1.42). Catalysed by branched-chain amino acid aminotransferase: GXP68_20440.
(6) New starting compound: 2-Oxobutanoate <=> (S)-2-Aceto-2-hydroxybutanoate. Pyruvate + 2-Oxobutanoate <=> (S)-2-Aceto-2-hydroxybutanoate + CO2 (R08648, EC 2.2.1.6). Catalysed by acetolactate synthase I/II/III large subunit: GXP68_02620, alsS, ilvI, GXP68_20450; acetolactate synthase I/III small subunit: ilvN; acetolactate synthase II small subunit: ilvM.
(7) (S)-2-Aceto-2-hydroxybutanoate <=> (R)-3-Hydroxy-3-methyl-2-oxopentanoate (R05069, EC 1.1.1.86). Catalysed by ketol-acid reductoisomerase: ilvC.
(8) (R)-3-Hydroxy-3-methyl-2-oxopentanoate <=> (R)-2,3-Dihydroxy-3-methylpentanoate. (R)-2,3-Dihydroxy-3-methylpentanoate + NADP+ <=> (R)-3-Hydroxy-3-methyl-2-oxopentanoate + NADPH + H+ (R05068, EC 1.1.1.86). Catalysed by ketol-acid reductoisomerase: ilvC.
(9) (R)-2,3-Dihydroxy-3-methylpentanoate <=> (S)-3-Methyl-2-oxopentanoic acid. (R)-2,3-Dihydroxy-3-methylpentanoate <=> (S)-3-Methyl-2-oxopentanoic acid + H2O (R05070, EC 4.2.1.9). Catalysed by dihydroxy-acid dehydratase: ilvD.
(10) (S)-3-Methyl-2-oxopentanoic acid <=> L-Isoleucine. L-Isoleucine + 2-Oxoglutarate <=> (S)-3-Methyl-2-oxopentanoic acid + L-Glutamate (R02199, EC 2.6.1.42). Catalysed by branched-chain amino acid aminotransferase: GXP68_20440.

## Riboflavin biosynthesis, plants and bacteria, GTP => riboflavin/FMN/FAD (module M00125, complete in this genome)
(1) GTP <=> 2,5-Diamino-6-(5-phospho-D-ribosylamino)pyrimidin-4(3H)-one. GTP + 4 H2O <=> Formate + 2,5-Diamino-6-(5-phospho-D-ribosylamino)pyrimidin-4(3H)-one + 2 Orthophosphate (R00425, EC 3.5.4.25). Catalysed by GTP cyclohydrolase II: ribA (GXP68_08975).
(2) 2,5-Diamino-6-(5-phospho-D-ribosylamino)pyrimidin-4(3H)-one <=> 5-Amino-6-(5'-phosphoribosylamino)uracil. 2,5-Diamino-6-(5-phospho-D-ribosylamino)pyrimidin-4(3H)-one + H2O <=> 5-Amino-6-(5'-phosphoribosylamino)uracil + Ammonia (R03459, EC 3.5.4.26). Catalysed by diaminohydroxyphosphoribosylaminopyrimidine deaminase / 5-amino-6-(5-phosphoribosylamino)uracil reductase: ribD (GXP68_04450).
(3) 5-Amino-6-(5'-phosphoribosylamino)uracil <=> 5-Amino-6-(5'-phospho-D-ribitylamino)uracil. 5-Amino-6-(5'-phospho-D-ribitylamino)uracil + NADP+ <=> 5-Amino-6-(5'-phosphoribosylamino)uracil + NADPH + H+ (R03458, EC 1.1.1.193). Catalysed by diaminohydroxyphosphoribosylaminopyrimidine deaminase / 5-amino-6-(5-phosphoribosylamino)uracil reductase: ribD.
(4) 5-Amino-6-(5'-phospho-D-ribitylamino)uracil <=> 5-Amino-6-(1-D-ribitylamino)uracil. 5-Amino-6-(5'-phospho-D-ribitylamino)uracil + H2O <=> 5-Amino-6-(1-D-ribitylamino)uracil + Orthophosphate (R07280, EC 3.1.3.104). Catalysed by FMN hydrolase / 5-amino-6-(5-phospho-D-ribitylamino)uracil phosphatase: yigB (GXP68_20260).
(5) New starting compound: D-Ribulose 5-phosphate <=> L-3,4-Dihydroxybutan-2-one 4-phosphate. D-Ribulose 5-phosphate <=> L-3,4-Dihydroxybutan-2-one 4-phosphate + Formate (R07281, EC 4.1.99.12). Catalysed by 3,4-dihydroxy 2-butanone 4-phosphate synthase: ribB (GXP68_02210).
(6) 5-Amino-6-(1-D-ribitylamino)uracil + L-3,4-Dihydroxybutan-2-one 4-phosphate <=> 6,7-Dimethyl-8-(D-ribityl)lumazine. 5-Amino-6-(1-D-ribitylamino)uracil + L-3,4-Dihydroxybutan-2-one 4-phosphate <=> 6,7-Dimethyl-8-(D-ribityl)lumazine + 2 H2O + Orthophosphate (R04457, EC 2.5.1.78). Catalysed by 6,7-dimethyl-8-ribityllumazine synthase: ribE (GXP68_04455).
(7) 6,7-Dimethyl-8-(D-ribityl)lumazine <=> Riboflavin. Reaction R00066.
(8) Riboflavin <=> FMN. ATP + Riboflavin <=> ADP + FMN (R00549, EC 2.7.1.26). Catalysed by riboflavin kinase / FMN adenylyltransferase: ribF (GXP68_17690).
(9) FMN <=> FAD. ATP + FMN <=> Diphosphate + FAD (R00161, EC 2.7.7.2). Catalysed by riboflavin kinase / FMN adenylyltransferase: ribF.

## Siroheme biosynthesis, glutamyl-tRNA => siroheme (module M00846, complete in this genome)
(1) L-Glutamyl-tRNA(Glu) <=> (S)-4-Amino-5-oxopentanoate. Reaction R04109 (hemA), as in step 2 of module M00121.
(2) (S)-4-Amino-5-oxopentanoate <=> 5-Aminolevulinate. Reaction R02272 (hemL), as in step 3 of module M00121.
(3) 5-Aminolevulinate <=> Porphobilinogen. Reaction R00036 (hemB), as in step 4 of module M00121.
(4) Porphobilinogen <=> Hydroxymethylbilane. Reaction R00084 (hemC), as in step 5 of module M00121.
(5) Hydroxymethylbilane <=> Uroporphyrinogen III. Reaction R03165 (hemD), as in step 6 of module M00121.
(6) Uroporphyrinogen III <=> Precorrin 2. 2 S-Adenosyl-L-methionine + Uroporphyrinogen III <=> 2 S-Adenosyl-L-homocysteine + Precorrin 2 (R03194, EC 2.1.1.107). Catalysed by uroporphyrin-III C-methyltransferase / precorrin-2 dehydrogenase / sirohydrochlorin ferrochelatase: cobA (GXP68_01125), cobA (GXP68_17000); uroporphyrin-III C-methyltransferase: hemX (GXP68_20300).
(7) Precorrin 2 <=> Sirohydrochlorin. Precorrin 2 + NAD+ <=> Sirohydrochlorin + NADH + H+ (R03947, EC 1.3.1.76). Catalysed by uroporphyrin-III C-methyltransferase / precorrin-2 dehydrogenase / sirohydrochlorin ferrochelatase: cobA.
(8) Sirohydrochlorin <=> Siroheme. Siroheme + 2 H+ <=> Fe2+ + Sirohydrochlorin (R02864, EC 4.99.1.4). Catalysed by uroporphyrin-III C-methyltransferase / precorrin-2 dehydrogenase / sirohydrochlorin ferrochelatase: cobA.

## Shikimate pathway, phosphoenolpyruvate + erythrose-4P => chorismate (module M00022, complete in this genome)
(1) Phosphoenolpyruvate + D-Erythrose 4-phosphate <=> 2-Dehydro-3-deoxy-D-arabino-heptonate 7-phosphate. Phosphoenolpyruvate + D-Erythrose 4-phosphate + H2O <=> 2-Dehydro-3-deoxy-D-arabino-heptonate 7-phosphate + Orthophosphate (R01826, EC 2.5.1.54). Catalysed by 3-deoxy-7-phosphoheptulonate synthase: GXP68_08395, aroG (GXP68_14775), GXP68_16515.
(2) 2-Dehydro-3-deoxy-D-arabino-heptonate 7-phosphate <=> 3-Dehydroquinate. 2-Dehydro-3-deoxy-D-arabino-heptonate 7-phosphate <=> 3-Dehydroquinate + Orthophosphate (R03083, EC 4.2.3.4). Catalysed by 3-dehydroquinate synthase: aroB (GXP68_01085).
(3) 3-Dehydroquinate <=> 3-Dehydroshikimate. 3-Dehydroquinate <=> 3-Dehydroshikimate + H2O (R03084, EC 4.2.1.10). Catalysed by 3-dehydroquinate dehydratase II: aroQ (GXP68_18780).
(4) 3-Dehydroshikimate <=> Shikimate. Shikimate + NADP+ <=> 3-Dehydroshikimate + NADPH + H+ (R02413, EC 1.1.1.25). Catalysed by shikimate dehydrogenase: GXP68_02340.
(5) Shikimate <=> Shikimate 3-phosphate. ATP + Shikimate <=> ADP + Shikimate 3-phosphate (R02412, EC 2.7.1.71). Catalysed by shikimate kinase: aroK (GXP68_01080), aroL (GXP68_04285).
(6) Shikimate 3-phosphate <=> 5-O-(1-Carboxyvinyl)-3-phosphoshikimate. Phosphoenolpyruvate + Shikimate 3-phosphate <=> Orthophosphate + 5-O-(1-Carboxyvinyl)-3-phosphoshikimate (R03460, EC 2.5.1.19). Catalysed by 3-phosphoshikimate 1-carboxyvinyltransferase: aroA (GXP68_13710).
(7) 5-O-(1-Carboxyvinyl)-3-phosphoshikimate <=> Chorismate. 5-O-(1-Carboxyvinyl)-3-phosphoshikimate <=> Chorismate + Orthophosphate (R01714, EC 4.2.3.5). Catalysed by chorismate synthase: aroC (GXP68_06445).

## Glyoxylate cycle (module M00012, complete in this genome)
(1) Acetyl-CoA + Oxaloacetate <=> Citrate. Citrate + CoA <=> Acetyl-CoA + H2O + Oxaloacetate (R00351, EC 2.3.3.1). Catalysed by citrate synthase: GXP68_14935, GXP68_22320.
(2) Citrate <=> cis-Aconitate. Citrate <=> cis-Aconitate + H2O (R01325, EC 4.2.1.3). Catalysed by aconitate hydratase: acnA (GXP68_08970); aconitate hydratase 2 / 2-methylisocitrate dehydratase: acnB (GXP68_17310).
(3) cis-Aconitate <=> Isocitrate. Isocitrate <=> cis-Aconitate + H2O (R01900, EC 4.2.1.3). Catalysed by aconitate hydratase: acnA; aconitate hydratase 2 / 2-methylisocitrate dehydratase: acnB.
(4) Isocitrate <=> Glyoxylate. Isocitrate <=> Succinate + Glyoxylate (R00479, EC 4.1.3.1). Catalysed by isocitrate/methylisocitrate lyase: aceA (GXP68_01685).
(5) Acetyl-CoA + Glyoxylate <=> (S)-Malate. (S)-Malate + CoA <=> Acetyl-CoA + H2O + Glyoxylate (R00472, EC 2.3.3.9). Catalysed by malate synthase: aceB (GXP68_01680).
(6) (S)-Malate <=> Oxaloacetate. (S)-Malate + NAD+ <=> Oxaloacetate + NADH + H+ (R00342, EC 1.1.1.37). Catalysed by malate dehydrogenase: mdh (GXP68_19285).

## Threonine biosynthesis, aspartate => homoserine => threonine (module M00018, complete in this genome)
(1) L-Aspartate <=> 4-Phospho-L-aspartate. ATP + L-Aspartate <=> ADP + 4-Phospho-L-aspartate (R00480, EC 2.7.2.4). Catalysed by aspartate kinase: lysC (GXP68_01755); bifunctional aspartokinase / homoserine dehydrogenase 1: thrA (GXP68_17760); bifunctional aspartokinase / homoserine dehydrogenase 2: GXP68_20600.
(2) 4-Phospho-L-aspartate <=> L-Aspartate 4-semialdehyde. L-Aspartate 4-semialdehyde + Orthophosphate + NADP+ <=> 4-Phospho-L-aspartate + NADPH + H+ (R02291, EC 1.2.1.11). Catalysed by aspartate-semialdehyde dehydrogenase: asd (GXP68_00845).
(3) L-Aspartate 4-semialdehyde <=> L-Homoserine. L-Homoserine + NAD+ <=> L-Aspartate 4-semialdehyde + NADH + H+ (R01773, EC 1.1.1.3). Catalysed by bifunctional aspartokinase / homoserine dehydrogenase 1: thrA; bifunctional aspartokinase / homoserine dehydrogenase 2: GXP68_20600. Alternatively: L-Homoserine + NADP+ <=> L-Aspartate 4-semialdehyde + NADPH + H+ (R01775, EC 1.1.1.3). Catalysed by bifunctional aspartokinase / homoserine dehydrogenase 1: thrA; bifunctional aspartokinase / homoserine dehydrogenase 2: GXP68_20600.
(4) L-Homoserine <=> O-Phospho-L-homoserine. ATP + L-Homoserine <=> ADP + O-Phospho-L-homoserine (R01771, EC 2.7.1.39). Catalysed by homoserine kinase: thrB (GXP68_17755).
(5) O-Phospho-L-homoserine <=> L-Threonine. O-Phospho-L-homoserine + H2O <=> L-Threonine + Orthophosphate (R01466, EC 4.2.3.1). Catalysed by threonine synthase: thrC (GXP68_17750).

## Pantothenate biosynthesis, valine/L-aspartate => pantothenate (module M00119, complete in this genome)
(1) L-Valine <=> 3-Methyl-2-oxobutanoic acid. Reaction R01214 (GXP68_20440), as in step 5 of module M00019.
(2) 3-Methyl-2-oxobutanoic acid <=> 2-Dehydropantoate. 5,10-Methylenetetrahydrofolate + 3-Methyl-2-oxobutanoic acid + H2O <=> Tetrahydrofolate + 2-Dehydropantoate (R01226, EC 2.1.2.11). Catalysed by 3-methyl-2-oxobutanoate hydroxymethyltransferase: panB (GXP68_17235).
(3) 2-Dehydropantoate <=> (R)-Pantoate. (R)-Pantoate + NADP+ <=> 2-Dehydropantoate + NADPH + H+ (R02472, EC 1.1.1.169). Catalysed by 2-dehydropantoate 2-reductase: panE (GXP68_04505), GXP68_12065.
(4) New starting compound: L-Aspartate <=> beta-Alanine. L-Aspartate <=> beta-Alanine + CO2 (R00489, EC 4.1.1.11). Catalysed by aspartate 1-decarboxylase: panD (GXP68_17245).
(5) (R)-Pantoate + beta-Alanine <=> Pantothenate. ATP + (R)-Pantoate + beta-Alanine <=> AMP + Diphosphate + Pantothenate (R02473, EC 6.3.2.1). Catalysed by pantoate--beta-alanine ligase: panC (GXP68_17240).

## Leucine biosynthesis, 2-oxoisovalerate => 2-oxoisocaproate (module M00432, complete in this genome)
(1) 3-Methyl-2-oxobutanoic acid + Acetyl-CoA <=> alpha-Isopropylmalate. alpha-Isopropylmalate + CoA <=> Acetyl-CoA + 3-Methyl-2-oxobutanoic acid + H2O (R01213, EC 2.3.3.13). Catalysed by 2-isopropylmalate synthase: leuA (GXP68_07385), leuA (GXP68_17520).
(2) alpha-Isopropylmalate <=> (2R,3S)-3-Isopropylmalate. alpha-Isopropylmalate <=> 2-Isopropylmaleate + H2O (R03968, EC 4.2.1.33). Catalysed by 3-isopropylmalate/(R)-2-methylmalate dehydratase large subunit: leuC (GXP68_14145), leuC (GXP68_17530); 3-isopropylmalate/(R)-2-methylmalate dehydratase small subunit: leuD (GXP68_14150), leuD (GXP68_17535). Then: (2R,3S)-3-Isopropylmalate <=> 2-Isopropylmaleate + H2O (R04001, EC 4.2.1.33). Catalysed by 3-isopropylmalate/(R)-2-methylmalate dehydratase large subunit: leuC; 3-isopropylmalate/(R)-2-methylmalate dehydratase small subunit: leuD.
(3) (2R,3S)-3-Isopropylmalate => 4-Methyl-2-oxopentanoate. (2R,3S)-3-Isopropylmalate + NAD+ <=> (2S)-2-Isopropyl-3-oxosuccinate + NADH + H+ (R04426, EC 1.1.1.85). Catalysed by 3-isopropylmalate dehydrogenase: leuB (GXP68_17525). Then: 4-Methyl-2-oxopentanoate + CO2 <=> (2S)-2-Isopropyl-3-oxosuccinate (R01652). Non-enzymatic.

## Phenylalanine biosynthesis, chorismate => phenylpyruvate => phenylalanine (module M00024, complete in this genome)
(1) Chorismate <=> Prephenate (R01715, EC 5.4.99.5). Catalysed by chorismate mutase / prephenate dehydratase: pheA (GXP68_16505); chorismate mutase / prephenate dehydrogenase: tyrA (GXP68_16510).
(2) Prephenate <=> Phenylpyruvate. Prephenate <=> Phenylpyruvate + H2O + CO2 (R01373, EC 4.2.1.51). Catalysed by chorismate mutase / prephenate dehydratase: pheA.
(3) Phenylpyruvate <=> L-Phenylalanine. L-Phenylalanine + 2-Oxoglutarate <=> Phenylpyruvate + L-Glutamate (R00694, EC 2.6.1.1, 2.6.1.57, 2.6.1.9). Catalysed by aspartate aminotransferase: GXP68_13605; histidinol-phosphate aminotransferase: hisC (GXP68_11685); aromatic-amino-acid transaminase: GXP68_01885.

## Cysteine biosynthesis, serine => cysteine (module M00021, complete in this genome)
(1) L-Serine <=> O-Acetyl-L-serine. L-Serine + Acetyl-CoA <=> O-Acetyl-L-serine + CoA (R00586, EC 2.3.1.30). Catalysed by serine O-acetyltransferase: GXP68_11730, cysE (GXP68_20730).
(2) O-Acetyl-L-serine + Hydrogen sulfide <=> L-Cysteine. O-Acetyl-L-serine + Hydrogen sulfide <=> L-Cysteine + Acetate (R00897, EC 2.5.1.47). Catalysed by cysteine synthase: GXP68_04620, cysK (GXP68_05820).

## Histidine biosynthesis, PRPP => histidine (module M00026, partly present)
(1) 5-Phospho-alpha-D-ribose 1-diphosphate <=> 1-(5-Phospho-D-ribosyl)-ATP. 1-(5-Phospho-D-ribosyl)-ATP + Diphosphate <=> ATP + 5-Phospho-alpha-D-ribose 1-diphosphate (R01071, EC 2.4.2.17). Catalysed by ATP phosphoribosyltransferase: hisG (GXP68_11675).
(2) 1-(5-Phospho-D-ribosyl)-ATP <=> Phosphoribosyl-AMP. 1-(5-Phospho-D-ribosyl)-ATP + H2O <=> Phosphoribosyl-AMP + Diphosphate (R04035, EC 3.6.1.31). Catalysed by phosphoribosyl-AMP cyclohydrolase / phosphoribosyl-ATP pyrophosphohydrolase: GXP68_11710.
(3) Phosphoribosyl-AMP <=> 5-(5-Phospho-D-ribosylaminoformimino)-1-(5-phosphoribosyl)-imidazole-4-carboxamide. Phosphoribosyl-AMP + H2O <=> 5-(5-Phospho-D-ribosylaminoformimino)-1-(5-phosphoribosyl)-imidazole-4-carboxamide (R04037, EC 3.5.4.19). Catalysed by phosphoribosyl-AMP cyclohydrolase / phosphoribosyl-ATP pyrophosphohydrolase: GXP68_11710.
(4) 5-(5-Phospho-D-ribosylaminoformimino)-1-(5-phosphoribosyl)-imidazole-4-carboxamide <=> N-(5'-Phospho-D-1'-ribulosylformimino)-5-amino-1-(5''-phospho-D-ribosyl)-4-imidazolecarboxamide (R04640, EC 5.3.1.16). Catalysed by phosphoribosylformimino-5-aminoimidazole carboxamide ribotide isomerase: hisA (GXP68_11700).
(5) N-(5'-Phospho-D-1'-ribulosylformimino)-5-amino-1-(5''-phospho-D-ribosyl)-4-imidazolecarboxamide <=> D-erythro-1-(Imidazol-4-yl)glycerol 3-phosphate. N-(5'-Phospho-D-1'-ribulosylformimino)-5-amino-1-(5''-phospho-D-ribosyl)-4-imidazolecarboxamide + L-Glutamine <=> D-erythro-1-(Imidazol-4-yl)glycerol 3-phosphate + 1-(5'-Phosphoribosyl)-5-amino-4-imidazolecarboxamide + L-Glutamate (R04558, EC 4.3.2.10). Catalysed by imidazole glycerol-phosphate synthase subunit HisF: hisF (GXP68_11705).
(6) D-erythro-1-(Imidazol-4-yl)glycerol 3-phosphate <=> 3-(Imidazol-4-yl)-2-oxopropyl phosphate. D-erythro-1-(Imidazol-4-yl)glycerol 3-phosphate <=> 3-(Imidazol-4-yl)-2-oxopropyl phosphate + H2O (R03457, EC 4.2.1.19). Catalysed by imidazoleglycerol-phosphate dehydratase / histidinol-phosphatase: hisB (GXP68_11690).
(7) 3-(Imidazol-4-yl)-2-oxopropyl phosphate <=> L-Histidinol phosphate. L-Histidinol phosphate + 2-Oxoglutarate <=> 3-(Imidazol-4-yl)-2-oxopropyl phosphate + L-Glutamate (R03243, EC 2.6.1.9). Catalysed by histidinol-phosphate aminotransferase: hisC.
(8) L-Histidinol phosphate <=> L-Histidinol. L-Histidinol phosphate + H2O <=> L-Histidinol + Orthophosphate (R03013, EC 3.1.3.15). Catalysed by imidazoleglycerol-phosphate dehydratase / histidinol-phosphatase: hisB.
(9) L-Histidinol <=> L-Histidinal. L-Histidinol + NAD+ <=> L-Histidinal + NADH + H+ (R03012, EC 1.1.1.23). Catalysed by histidinol dehydrogenase: hisD (GXP68_11680).
(10) L-Histidinal <=> L-Histidine. L-Histidinal + H2O + NAD+ <=> L-Histidine + NADH + H+ (R01163, EC 1.1.1.23). Catalysed by histidinol dehydrogenase: hisD.

## Menaquinone biosynthesis, chorismate (+ polyprenyl-PP) => menaquinol (module M00116, partly present)
(1) Chorismate <=> Isochorismate (R01717, EC 5.4.4.2). Catalysed by menaquinone-specific isochorismate synthase: menF (GXP68_06765).
(2) Isochorismate <=> 2-Succinyl-5-enolpyruvyl-6-hydroxy-3-cyclohexene-1-carboxylate. Isochorismate + 2-Oxoglutarate <=> 2-Succinyl-5-enolpyruvyl-6-hydroxy-3-cyclohexene-1-carboxylate + CO2 (R08165, EC 2.2.1.9). Catalysed by 2-succinyl-5-enolpyruvyl-6-hydroxy-3-cyclohexene-1-carboxylate synthase: menD (GXP68_06770).
(3) 2-Succinyl-5-enolpyruvyl-6-hydroxy-3-cyclohexene-1-carboxylate <=> (1R,6R)-6-Hydroxy-2-succinylcyclohexa-2,4-diene-1-carboxylate. 2-Succinyl-5-enolpyruvyl-6-hydroxy-3-cyclohexene-1-carboxylate <=> (1R,6R)-6-Hydroxy-2-succinylcyclohexa-2,4-diene-1-carboxylate + Pyruvate (R08166, EC 4.2.99.20). Catalysed by 2-succinyl-6-hydroxy-2,4-cyclohexadiene-1-carboxylate synthase: menH (GXP68_06775).
(4) (1R,6R)-6-Hydroxy-2-succinylcyclohexa-2,4-diene-1-carboxylate <=> 2-Succinylbenzoate. 2-Succinylbenzoate + H2O <=> (1R,6R)-6-Hydroxy-2-succinylcyclohexa-2,4-diene-1-carboxylate (R04031, EC 4.2.1.113). Catalysed by o-succinylbenzoate synthase: menC (GXP68_06785).
(5) 2-Succinylbenzoate <=> 2-Succinylbenzoyl-CoA. Reaction R04030.
(6) 2-Succinylbenzoyl-CoA <=> 1,4-Dihydroxy-2-naphthoyl-CoA. 2-Succinylbenzoyl-CoA <=> 1,4-Dihydroxy-2-naphthoyl-CoA + H2O (R07263, EC 4.1.3.36). Catalysed by naphthoate synthase: menB (GXP68_06780).
(7) 1,4-Dihydroxy-2-naphthoyl-CoA <=> 1,4-Dihydroxy-2-naphthoate. 1,4-Dihydroxy-2-naphthoyl-CoA + H2O <=> 1,4-Dihydroxy-2-naphthoate + CoA (R07262, EC 3.1.2.28). Catalysed by 1,4-dihydroxy-2-naphthoyl-CoA hydrolase: menI (GXP68_08425).
(8) 1,4-Dihydroxy-2-naphthoate + all-trans-Polyprenyl diphosphate <=> Demethylmenaquinol. all-trans-Polyprenyl diphosphate + 1,4-Dihydroxy-2-naphthoate <=> Demethylmenaquinol + Diphosphate + CO2 (R10757, EC 2.5.1.74). Catalysed by 1,4-dihydroxy-2-naphthoate polyprenyltransferase: GXP68_20645.
(9) Demethylmenaquinol <=> Menaquinol. Demethylmenaquinol + S-Adenosyl-L-methionine <=> Menaquinol + S-Adenosyl-L-homocysteine (R09736, EC 2.1.1.163). Catalysed by demethylmenaquinone methyltransferase / 2-methoxy-6-polyprenyl-1,4-benzoquinol methylase: ubiE (GXP68_19960).

## Ubiquinone biosynthesis, prokaryotes, chorismate (+ polyprenyl-PP) => ubiquinol (module M00117, partly present)
(1) Chorismate <=> 4-Hydroxybenzoate. 4-Hydroxybenzoate + Pyruvate <=> Chorismate (R01302, EC 4.1.3.40). Catalysed by chorismate lyase: ubiC (GXP68_01770).
(2) 4-Hydroxybenzoate + all-trans-Polyprenyl diphosphate <=> 4-Hydroxy-3-polyprenylbenzoate. all-trans-Polyprenyl diphosphate + 4-Hydroxybenzoate <=> 4-Hydroxy-3-polyprenylbenzoate + Diphosphate (R05000, EC 2.5.1.39). Catalysed by 4-hydroxybenzoate polyprenyltransferase: ubiA (GXP68_01775).
(3) 4-Hydroxy-3-polyprenylbenzoate <=> 2-Polyprenylphenol. 2-Polyprenylphenol + CO2 <=> 4-Hydroxy-3-polyprenylbenzoate (R04985, EC 4.1.1.98). Catalysed by 4-hydroxy-3-polyprenylbenzoate decarboxylase: ubiD (GXP68_19915); flavin prenyltransferase: GXP68_06565.
(4) 2-Polyprenylphenol <=> 2-Polyprenyl-6-hydroxyphenol. 2-Polyprenylphenol + NADPH + H+ + Oxygen <=> 2-Polyprenyl-6-hydroxyphenol + NADP+ + H2O (R08768, EC 1.14.13.240). Catalysed by 2-polyprenylphenol 6-hydroxylase: ubiI (GXP68_02960).
(5) 2-Polyprenyl-6-hydroxyphenol <=> 2-Polyprenyl-6-methoxyphenol. 2-Polyprenyl-6-hydroxyphenol + S-Adenosyl-L-methionine <=> 2-Polyprenyl-6-methoxyphenol + S-Adenosyl-L-homocysteine (R08769, EC 2.1.1.222). Catalysed by 2-polyprenyl-6-hydroxyphenyl methylase / 3-demethylubiquinone-9 3-methyltransferase: ubiG (GXP68_06825).
(6) 2-Polyprenyl-6-methoxyphenol <=> 2-Methoxy-6-all-trans-polyprenyl-1,4-benzoquinol. Reaction R12658.
(7) 2-Methoxy-6-all-trans-polyprenyl-1,4-benzoquinol <=> 5-Methoxy-2-methyl-3-(all-trans-polyprenyl)benzene-1,4-diol. S-Adenosyl-L-methionine + 2-Methoxy-6-all-trans-polyprenyl-1,4-benzoquinol <=> S-Adenosyl-L-homocysteine + 5-Methoxy-2-methyl-3-(all-trans-polyprenyl)benzene-1,4-diol (R09737, EC 2.1.1.201). Catalysed by demethylmenaquinone methyltransferase / 2-methoxy-6-polyprenyl-1,4-benzoquinol methylase: ubiE.
(8) 5-Methoxy-2-methyl-3-(all-trans-polyprenyl)benzene-1,4-diol <=> 3-Demethylubiquinol. 5-Methoxy-2-methyl-3-(all-trans-polyprenyl)benzene-1,4-diol + Reduced acceptor + Oxygen <=> 3-Demethylubiquinol + Acceptor + H2O (R12067, EC 1.14.99.60). Catalysed by 3-demethoxyubiquinol 3-hydroxylase: ubiF (GXP68_15145).
(9) 3-Demethylubiquinol <=> Ubiquinol. S-Adenosyl-L-methionine + 3-Demethylubiquinol <=> S-Adenosyl-L-homocysteine + Ubiquinol (R12657, EC 2.1.1.64). Catalysed by 2-polyprenyl-6-hydroxyphenyl methylase / 3-demethylubiquinone-9 3-methyltransferase: ubiG.

## C5 isoprenoid biosynthesis, non-mevalonate pathway (module M00096, partly present)
(1) D-Glyceraldehyde 3-phosphate + Pyruvate <=> 1-Deoxy-D-xylulose 5-phosphate. Pyruvate + D-Glyceraldehyde 3-phosphate <=> 1-Deoxy-D-xylulose 5-phosphate + CO2 (R05636, EC 2.2.1.7). Catalysed by 1-deoxy-D-xylulose-5-phosphate synthase: dxs (GXP68_04480).
(2) 1-Deoxy-D-xylulose 5-phosphate <=> 2-C-Methyl-D-erythritol 4-phosphate. 2-C-Methyl-D-erythritol 4-phosphate + NADP+ <=> 1-Deoxy-D-xylulose 5-phosphate + NADPH + H+ (R05688, EC 1.1.1.267). Catalysed by 1-deoxy-D-xylulose-5-phosphate reductoisomerase: ispC (GXP68_03600).
(3) 2-C-Methyl-D-erythritol 4-phosphate <=> 4-(Cytidine 5'-diphospho)-2-C-methyl-D-erythritol. 2-C-Methyl-D-erythritol 4-phosphate + CTP <=> 4-(Cytidine 5'-diphospho)-2-C-methyl-D-erythritol + Diphosphate (R05633, EC 2.7.7.60). Catalysed by 2-C-methyl-D-erythritol 4-phosphate cytidylyltransferase: ispD (GXP68_16970).
(4) 4-(Cytidine 5'-diphospho)-2-C-methyl-D-erythritol <=> 2-Phospho-4-(cytidine 5'-diphospho)-2-C-methyl-D-erythritol. 4-(Cytidine 5'-diphospho)-2-C-methyl-D-erythritol + ATP <=> 2-Phospho-4-(cytidine 5'-diphospho)-2-C-methyl-D-erythritol + ADP (R05634, EC 2.7.1.148). Catalysed by 4-diphosphocytidyl-2-C-methyl-D-erythritol kinase: ispE (GXP68_09435).
